One subsystem of Path2Models BMID000000141674, a genome-scale metabolic model of Methanocella conradii (strain DSM 24694 / JCM 17849 / CGMCC 1.5162 / HZ254): 19 reactions and 16 genes.
The model assigns no subsystems; reactions are grouped by the KEGG pathway of their KEGG reaction, so a group may be only a fragment of its pathway. Arrows are two-way because the pipeline did not curate directions.

- H2O + L-glutamine zwitterion + 5-phosphoribosyl diphosphate <=> diphosphate(3-) + 5-phosphonato-D-ribosylaminium(1-) + L-glutamate in the intracellular. 5-phosphoribosylamine:diphosphate phospho-alpha-D-ribosyltransferase (glutamate-amidating) (EC 2.4.2.14), encoded by purF.
- H2O + 2 ATP + L-glutamine zwitterion + bicarbonate <=> 2 H(+) + carbamoyl phosphate(2-) + 2 ADP + L-glutamate + phosphate in the intracellular. hydrogen-carbonate:L-glutamine amido-ligase (ADP-forming, carbamate-phosphorylating) (EC 6.3.5.5), encoded by carB or carA.
- H(+) + N-carbamoyl-L-aspartate(2-) + phosphate <=> carbamoyl phosphate(2-) + L-aspartate(1-) in the intracellular. carbamoyl-phosphate:L-aspartate carbamoyltransferase (EC 2.1.3.2), encoded by pyrB or pyrI.
- H(+) + IMP(2-) + L-aspartate(1-) + GTP <=> 2 H(+) + GDP(2-) + N(6)-(1,2-dicarboxylatoethyl)-AMP(4-) + phosphate in the intracellular. IMP:L-aspartate ligase (GDP-forming) (EC 6.3.4.4), encoded by MTC_RS11610.
- AMP + fumarate(2-) <=> N(6)-(1,2-dicarboxylatoethyl)-AMP(4-) in the intracellular. N6-(1,2-dicarboxyethyl)AMP AMP-lyase (fumarate-forming) (EC 4.3.2.2), encoded by purB.
- H2O + ATP + L-glutamine zwitterion + L-aspartate(1-) <=> H(+) + diphosphate(3-) + AMP + L-asparagine zwitterion + L-glutamate in the intracellular. L-aspartate:L-glutamine amido-ligase (AMP-forming) (EC 6.3.5.4), encoded by asnB or MTC_RS11000 or gltA.
- H(+) + diphosphate(3-) + AMP + L-asparagine zwitterion <=> NH4(+) + ATP + L-aspartate(1-) in the intracellular. L-aspartate:ammonia ligase (AMP-forming) (EC 6.3.1.1, 6.3.5.4), encoded by asnB or MTC_RS11000.
- oxaloacetate + L-glutamate <=> 2-oxoglutarate + L-aspartate(1-) in the intracellular. L-Aspartate:2-oxoglutarate aminotransferase (EC 2.6.1.1), encoded by MTC_RS06765 or MTC_RS06865.
- H(+) + 2-oxoglutarate + L-glutamine zwitterion + NADPH <=> NADP(+) + 2 L-glutamate in the intracellular. L-Glutamate:NADP+ oxidoreductase (transaminating) (EC 1.4.1.13), encoded by gltA or MTC_RS06765 or MTC_RS06865 or asnB or MTC_RS11000.
- H(+) + NADH(2-) + 2-oxoglutarate + L-glutamine zwitterion <=> NAD(+) + 2 L-glutamate in the intracellular. L-glutamate:NAD+ oxidoreductase (transaminating) (EC 1.4.1.14), encoded by gltA or MTC_RS06765 or MTC_RS06865 or asnB or MTC_RS11000.
- H(+) + L-glutamine zwitterion + ADP + phosphate <=> NH4(+) + ATP + L-glutamate in the intracellular. L-Glutamate:ammonia ligase (ADP-forming) (EC 6.3.1.2), encoded by glnA or glnA.
- L-glutamine zwitterion + beta-D-fructofuranose 6-phosphate(2-) <=> 2-ammonio-2-deoxy-D-glucopyranose 6-phosphate(1-) + L-glutamate in the intracellular. L-glutamine:D-fructose-6-phosphate isomerase (deaminating) (EC 2.6.1.16), encoded by glmS.
- H2O + L-glutamine zwitterion <=> NH4(+) + L-glutamate in the intracellular. L-Glutamine amidohydrolase (EC 1.4.1.13, 1.4.7.1, 3.5.1.2, 3.5.1.38, 4.3.3.6, 6.3.5.4, 6.3.5.5), encoded by glnA or glnA.
- H2O + NAD(+) + L-glutamate <=> H(+) + NADH(2-) + NH4(+) + 2-oxoglutarate in the intracellular. L-glutamate:NAD+ oxidoreductase (deaminating) (EC 1.4.1.2, 1.4.1.3, 1.4.1.4), encoded by gltA or MTC_RS06765 or MTC_RS06865.
- H2O + NADP(+) + L-glutamate <=> H(+) + NH4(+) + 2-oxoglutarate + NADPH in the intracellular. L-Glutamate:NADP+ oxidoreductase (deaminating) (EC 1.4.1.13, 1.4.1.2, 1.4.1.3, 1.4.1.4), encoded by gltA or MTC_RS06765 or MTC_RS06865.
- pyruvate + L-glutamate <=> 2-oxoglutarate + L-alanine zwitterion in the intracellular. L-Alanine:2-oxoglutarate aminotransferase (EC 2.6.1.2), encoded by MTC_RS06765 or MTC_RS06865.
- NH4(+) + L-aspartate(1-) <=> L-asparagine zwitterion + H2O in the intracellular. L-Asparagine amidohydrolase (EC 3.5.1.1, 3.5.1.38, 3.5.5.4), encoded by asnB or MTC_RS11000.
- H(+) + diphosphate(3-) + AMP + (N(omega)-L-arginino)succinate(1-) <=> L-citrulline zwitterion + ATP + L-aspartate(1-) in the intracellular. L-Citrulline:L-aspartate ligase (AMP-forming) (EC 6.3.4.5), encoded by MTC_RS12430.
- L-argininium(1+) + fumarate(2-) <=> (N(omega)-L-arginino)succinate(1-) in the intracellular. 2-(Nomega-L-arginino)succinate arginine-lyase (fumarate-forming) (EC 4.3.2.1), encoded by argH.

Subsystem: Alanine, aspartate and glutamate metabolism